# Nicotinate and nicotinamide metabolism - Escherichia coli APEC O1 (APEC)
KEGG pathway ecv00760
Organism: Escherichia coli APEC O1 (APEC) (Prokaryotes > Bacteria > Enterobacteria > Escherichia)
Derived from the reference map by orthology, which does not show that the pathway is active here.
Class: Metabolism > Metabolism of cofactors and vitamins

NAD biosynthesis, aspartate => quinolinate => NAD (module M00115, complete in this genome):
1) L-Aspartate => Iminoaspartate. L-Aspartate + Oxygen <=> Iminoaspartate + Hydrogen peroxide (R00481, EC 1.4.3.16). Catalysed by L-aspartate oxidase: nadB (APECO1_3957).
2) Iminoaspartate => Quinolinate. Quinolinate + 2 H2O + Orthophosphate <=> Iminoaspartate + Glycerone phosphate (R04292, EC 2.5.1.72). Catalysed by quinolinate synthase: nadA (APECO1_1338).
3) Quinolinate => Nicotinate D-ribonucleotide. Nicotinate D-ribonucleotide + Diphosphate + CO2 <=> Quinolinate + 5-Phospho-alpha-D-ribose 1-diphosphate (R03348, EC 2.4.2.19). Catalysed by nicotinate-nucleotide pyrophosphorylase (carboxylating): nadC (APECO1_1880).
4) Nicotinate D-ribonucleotide <=> Deamino-NAD+. ATP + Nicotinate D-ribonucleotide <=> Diphosphate + Deamino-NAD+ (R03005, EC 2.7.7.1, 2.7.7.18). Catalysed by nicotinate-nucleotide adenylyltransferase: nadD (APECO1_1416); HTH-type transcriptional regulator, transcriptional repressor of NAD biosynthesis genes: nadR (APECO1_1991), APECO1_2412.
5) Deamino-NAD+ => NAD+. ATP + Deamino-NAD+ + Ammonia <=> AMP + Diphosphate + NAD+ (R00189, EC 6.3.1.5). Catalysed by NAD+ synthase: nadE (APECO1_809).

Further reactions:
Succinate semialdehyde => Succinate. Succinate semialdehyde + NAD+ + H2O <=> Succinate + NADH + H+ (R00713, EC 1.2.1.16, 1.2.1.24). Catalysed by succinate-semialdehyde dehydrogenase / glutarate-semialdehyde dehydrogenase: gabD (APECO1_3859); succinate-semialdehyde dehydrogenase: yneI (APECO1_645).
Succinate semialdehyde => Succinate. Succinate semialdehyde + NADP+ + H2O <=> Succinate + NADPH + H+ (R00714, EC 1.2.1.16, 1.2.1.79). Catalysed by succinate-semialdehyde dehydrogenase / glutarate-semialdehyde dehydrogenase: gabD; succinate-semialdehyde dehydrogenase: yneI.
Nicotinate D-ribonucleotide <=> Nicotinate. Nicotinate D-ribonucleotide + Diphosphate + ADP + Orthophosphate <=> Nicotinate + 5-Phospho-alpha-D-ribose 1-diphosphate + ATP + H2O + H+ (R01724, EC 6.3.4.21). Catalysed by nicotinate phosphoribosyltransferase: pncB (APECO1_43).
Nicotinate D-ribonucleotide => Nicotinate D-ribonucleoside. Nicotinate D-ribonucleotide + H2O <=> Nicotinate D-ribonucleoside + Orthophosphate (R03346, EC 3.1.3.5). Catalysed by 5'-nucleotidase: nagD (APECO1_1397); 5'/3'-nucleotidase: surE (APECO1_3779); 5'-nucleotidase / UDP-sugar diphosphatase: ushA (APECO1_1535).
Nicotinate D-ribonucleoside <=> Nicotinate. Nicotinate D-ribonucleoside + Orthophosphate <=> Nicotinate + alpha-D-Ribose 1-phosphate + H+ (R02295, EC 2.4.2.1). Catalysed by purine-nucleoside phosphorylase: xapA (APECO1_4138); purine-nucleoside phosphorylase: deoD (APECO1_1997).
Deamino-NAD+ => Nicotinate D-ribonucleotide. Deamino-NAD+ + H2O <=> AMP + Nicotinate D-ribonucleotide (R03004, EC 3.6.1.22, 3.6.1.9). Catalysed by NAD+ diphosphatase: nudC (APECO1_2479); nucleoside triphosphate diphosphatase: mazG (APECO1_3749).
Nicotinamide => Nicotinate. Nicotinamide + H2O <=> Nicotinate + Ammonia (R01268, EC 3.5.1.19). Catalysed by nicotinamidase/pyrazinamidase: ydjB (APECO1_837).
NAD+ => Nicotinamide D-ribonucleotide. NAD+ + H2O <=> AMP + Nicotinamide D-ribonucleotide (R00103, EC 3.6.1.22, 3.6.1.9). Catalysed by NAD+ diphosphatase: nudC; nucleoside triphosphate diphosphatase: mazG.
Nicotinamide D-ribonucleotide <=> NAD+. ATP + Nicotinamide D-ribonucleotide <=> Diphosphate + NAD+ (R00137, EC 2.7.7.1, 2.7.7.18). Catalysed by nicotinate-nucleotide adenylyltransferase: nadD; HTH-type transcriptional regulator, transcriptional repressor of NAD biosynthesis genes: nadR, APECO1_2412.
NAD+ => NADP+. ATP + NAD+ <=> ADP + NADP+ (R00104, EC 2.7.1.23). Catalysed by NAD+ kinase: yfjB (APECO1_3919).
NAD+ <=> NADP+. NADPH + NAD+ <=> NADP+ + NADH (R00112, EC 1.6.1.1). Catalysed by NAD(P) transhydrogenase: udhA (APECO1_2503).
NAD+ => Nicotinamide. NAD+ + Histone N6-acetyl-L-lysine + H2O <=> Nicotinamide + Histone-L-lysine + O-Acetyl-ADP-ribose + H+ (R10633, EC 2.3.1.286). Catalysed by NAD-dependent protein deacetylase/lipoamidase: cobB (APECO1_201).
NAD+ => Nicotinamide. NAD+ + Protein N6-acetyl-L-lysine + H2O <=> Nicotinamide + Protein lysine + O-Acetyl-ADP-ribose + H+ (R10634, EC 2.3.1.286). Catalysed by NAD-dependent protein deacetylase/lipoamidase: cobB.
NAD+ <=> NADP+. NADPH + NAD+ + H+ <=> NADP+ + NADH + H+ (R13176, EC 7.1.1.1). Catalysed by proton-translocating NAD(P)+ transhydrogenase subunit alpha: pntA (APECO1_686); proton-translocating NAD(P)+ transhydrogenase subunit beta: APECO1_685.
Nicotinamide D-ribonucleotide => Nicotinate D-ribonucleotide. Nicotinamide D-ribonucleotide + H2O <=> Nicotinate D-ribonucleotide + Ammonia (R02322, EC 3.5.1.42). Catalysed by nicotinamide-nucleotide amidase: ygaD (APECO1_3826).
Nicotinamide D-ribonucleotide => Nicotinamide-beta-riboside. Nicotinamide D-ribonucleotide + H2O <=> Nicotinamide-beta-riboside + Orthophosphate (R02323, EC 3.1.3.5). Catalysed by 5'-nucleotidase: nagD; 5'/3'-nucleotidase: surE; 5'-nucleotidase / UDP-sugar diphosphatase: ushA.
Nicotinamide-beta-riboside <=> Nicotinamide. Nicotinamide-beta-riboside + Orthophosphate <=> Nicotinamide + alpha-D-Ribose 1-phosphate (R02294, EC 2.4.2.1). Catalysed by purine-nucleoside phosphorylase: xapA; purine-nucleoside phosphorylase: deoD.
Nicotinamide-beta-riboside => Nicotinamide D-ribonucleotide. ATP + Nicotinamide-beta-riboside <=> ADP + Nicotinamide D-ribonucleotide (R02324, EC 2.7.1.22). Catalysed by HTH-type transcriptional regulator, transcriptional repressor of NAD biosynthesis genes: nadR, APECO1_2412.

Modules complete in this genome:
NAD biosynthesis, aspartate => quinolinate => NAD (M00115)
